Tryptophan metabolism in Bacillus subtilis subsp. subtilis str. RO-NN-1
Subsystem of Path2Models BMID000000141547, a genome-scale metabolic model of Bacillus subtilis subsp. subtilis str. RO-NN-1. It holds 10 reactions and 12 genes.
The model assigns no subsystems; reactions are grouped by the KEGG pathway of their KEGG reaction, so a group may be only a fragment of its pathway. Arrows are two-way because the pipeline did not curate directions.

1. (S)-3-Hydroxybutanoyl-CoA hydro-lyase, EC 4.2.1.-, 4.2.1.116, 4.2.1.17, 4.2.1.55
   H2O + crotonoyl-CoA(4-) ⇌ (S)-3-hydroxybutanoyl-CoA(4-)  (intracellular)
   Genes: I33_2909

2. (S)-3-Hydroxybutanoyl-CoA:NAD+ oxidoreductase, EC 1.1.1.157, 1.1.1.211, 1.1.1.35
   H(+) + NADH(2-) + acetoacetyl-CoA(4-) ⇌ (S)-3-hydroxybutanoyl-CoA(4-) + NAD(+)  (intracellular)
   Genes: I33_3392 or I33_2494

3. 2-oxoadipate dehydrogenase complex, EC 1.2.1.52, 1.2.4.2, 1.8.1.4, 2.3.1.61
   CoA + 2-oxoadipate(2-) + NAD(+) ⇌ NADH(2-) + CO(2) + glutaryl-CoA(5-)  (intracellular)
   Genes: I33_2175

4. Acetyl-CoA:acetyl-CoA C-acetyltransferase, EC 2.3.1.16, 2.3.1.9
   CoA + acetoacetyl-CoA(4-) ⇌ 2 acetyl-CoA(4-)  (intracellular)
   Genes: I33_1168 or I33_2495

5. R02670, EC 1.11.1.21, 1.11.1.6
   2 H(+) + 2 hydrogen peroxide + 2 superoxide + Cinnavalininate ⇌ 2 3-hydroxyanthranilate + 4 dioxygen  (intracellular)
   Genes: I33_1005 or I33_4019 or I33_4066

6. substrate,reduced-flaboprotein:oxygen oxidoreductase (RH-hydroxylating or -epoxidizing), EC 1.14.14.1
   H2O + an oxidized flavoprotein + 6-hydroxymelatonin ⇌ melatonin + a reduced flavoprotein + dioxygen  (intracellular)
   Genes: I33_0816 or I33_2757

7. 5-Hydroxykynurenamine:oxygen oxidoreductase(deaminating)(flavin-containing), EC 1.4.3.4
   H2O + 5-hydroxykynurenamine + dioxygen ⇌ NH4(+) + H2O + hydrogen peroxide + quinoline-4,6-diol  (intracellular)
   Genes: I33_2136

8. 3-Hydroxykynurenamine:oxygen oxidoreductase(deaminating)(flavin-containing), EC 1.4.3.4
   dioxygen + 3-Hydroxykynurenamine ⇌ NH4(+) + hydrogen peroxide + quinoline-4,8-diol  (intracellular)
   Genes: I33_2136

9. 5-Hydroxytryptamine:oxygen oxidoreductase(deaminating)(flavin-containing), EC 1.4.3.21, 1.4.3.22, 1.4.3.4
   H(+) + H2O + serotonin + dioxygen ⇌ H(+) + (5-hydroxyindol-3-yl)acetaldehyde + NH4(+) + hydrogen peroxide  (intracellular)
   Genes: I33_2136

10. Tryptamine:oxygen oxidoreductase(deaminating), EC 1.4.3.21, 1.4.3.22, 1.4.3.4
   H(+) + H2O + dioxygen + tryptaminium ⇌ H(+) + NH4(+) + hydrogen peroxide + indole-3-acetaldehyde  (intracellular)
   Genes: I33_2136